Thiamine metabolism in Streptococcus mutans M2A
Subsystem of AGORA2 Streptococcus mutans M2A, a genome-scale metabolic model of Streptococcus mutans M2A, version 2.01. It holds 5 reactions and 7 genes.

reaction | equation | compartment | EC | gene rule | PMID
THMTP: Thiamine-Triphosphatase | Water + thiamine(1+) triphosphate(4-) → proton + hydrogenphosphate + Thiamine diphosphate | cytosol | 3.6.1.28 | hisE | -
THZPSN: thiazole phosphate synthesis | ATP + L-cysteine + 1-deoxy-D-xylulose 5-phosphate + L-tyrosine → 4-Hydroxy-benzyl alcohol + 4-Methyl-5-(2-phosphoethyl)-thiazole + L-alanine + AMP + Carbon dioxide + Water + proton + Diphosphate | cytosol | - | unknown genes and (WP_002265028.1 or SMU74_RS05665) and unknown genes | -
TMDPK: Thiamin Pyrophosphokinase (Ec 2.7.6.2) | ATP + Thiamin → AMP + proton + Thiamine diphosphate | cytosol | 2.7.6.2 | SMU74_RS08575 | -
TMN: thiaminase | Water + Thiamin → 4-Amino-5-hydroxymethyl-2-methylpyrimidine + 4-Methyl-5-(2-hydroxyethyl)-thiazole + proton | cytosol | 3.5.99.2 | SMU74_RS00705 | -
TMPK: thiamine-phosphate kinase | ATP + Thiamin monophosphate → ADP + Thiamine diphosphate | cytosol | 2.7.4.16 | WP_002285489.1 or SMU74_RS08990 | -

Genes: hisE, WP_002265028.1, SMU74_RS05665, SMU74_RS08575, SMU74_RS00705, WP_002285489.1, SMU74_RS08990